model_Bpertussis_diamond_auto (BioSystemsUM/merlinv4_paper): Pentose and glucuronate interconversions
Organism: an organism or community that the file does not name
5 reactions and 7 genes.

- D-Glucose 1-phosphate + UTP ⇌ Diphosphate + UDP-glucose in the inside. UTP + D-Glucose 1-phosphate <=> Diphosphate + UDP-glucose (EC 2.7.7.64, 2.7.7.9), encoded by BP3403. KEGG R00289.
- H2O + 2 NAD+ + UDP-glucose ⇌ 2 H+ + 2 NADH + UDP-glucuronate in the inside. UDP-glucose + H2O + 2 NAD+ <=> UDP-glucuronate + 2 NADH + 2 H+ (EC 1.1.1.22), encoded by BP3728. KEGG R00286.
- D-Ribulose 5-phosphate ⇌ D-Xylulose 5-phosphate in the inside. D-Ribulose 5-phosphate <=> D-Xylulose 5-phosphate (EC 5.1.3.1), encoded by BP3266. KEGG R01529.
- L-Gulonate + NAD+ ⇌ H+ + 3-Dehydro-L-gulonate + NADH in the inside. L-Gulonate + NAD+ <=> 3-Dehydro-L-gulonate + NADH + H+ (EC 1.1.1.45), encoded by BP1917. KEGG R02640.
- H2O + 2,5-Dioxopentanoate + NADP+ ⇌ H+ + NADPH + 2-Oxoglutarate in the inside. 2,5-Dioxopentanoate + NADP+ + H2O <=> 2-Oxoglutarate + NADPH + H+ (EC 1.2.1.26, 1.2.1.3), encoded by BP0465 or BP2157 or BP2303. KEGG R00264.